One subsystem of Lactobacillus crispatus strain VMC6 (Tjmoutinho/Lactobacillus), a genome-scale metabolic model of Lactobacillus crispatus: 4 reactions and 2 genes.
The model file names no subsystems; reactions are grouped by the subsystem or pathway that their identifiers have in BiGG, VMH, KEGG or MetaCyc, so a group may be only a fragment of its pathway.

reaction | equation | compartment | EC | gene rule | PMID
rxn07875 | H2O + NAD + Geranial <-> NADH + 2 H+ + Geranic acid | cytosol | 1.2.1.-, 1.2.1.86 | 47770_._30_._peg_._604 | -
3-hydroxy-3-(4-methylpent-3-en-1-yl)glutaryl-CoA acetate-lyase (7-methyl-3-oxooct-6-enoyl-CoA-forming) | 3-Hydroxy-3-(4-methylpent-3-en-1-yl)glutaryl-CoA <-> Acetate + 7-Methyl-3-oxo-6-octenoyl-CoA | cytosol | 4.1.3.26, 4.1.3.4 | 47770_._30_._peg_._1437 | -
rxn07876 | H2O + NAD + (R)-(+)-Citronellal <-> NADH + 2 H+ + Citronellate | cytosol | 1.2.1.- | 47770_._30_._peg_._604 | -
rxn07885 | H2O + NAD + (S)-(-)-Citronellal <-> NADH + 2 H+ + Citronellate | cytosol | 1.2.1.- | 47770_._30_._peg_._604 | -

Genes: 47770_._30_._peg_._604, 47770_._30_._peg_._1437

Subsystem: Geraniol degradation